Pentose phosphate pathway in Firmicutes bacterium CAG:102 (metagenomic species pangenome msp_0258)
Subsystem of Gut microbiome atlas model msp_0258, a genome-scale metabolic model of Firmicutes bacterium CAG:102 (metagenomic species pangenome msp_0258). It holds 15 reactions.
The model file names no subsystems; reactions are grouped by the subsystem or pathway that their identifiers have in BiGG, VMH, KEGG or MetaCyc, so a group may be only a fragment of its pathway.

- ATP + D-Ribose → ADP + ribose-5-phosphate in the cytosol. ATP:D-ribose 5-phosphotransferase (EC 2.7.1.15), no gene assigned.
- ATP + ribose-5-phosphate → AMP + PRPP in the cytosol. ATP:D-ribose-5-phosphate pyrophosphotransferase (EC 2.7.6.1), no gene assigned.
- ribose-5-phosphate ⇌ D-Ribulose5-phosphate in the cytosol. D-Ribose-5-phosphate ketol-isomerase (EC 5.3.1.6), no gene assigned.
- D-Ribulose5-phosphate ⇌ D-Xylulose5-phosphate in the cytosol. D-Ribulose-5-phosphate 3-epimerase (EC 5.1.3.1), no gene assigned.
- Ribose 1-phosphate ⇌ ribose-5-phosphate in the cytosol. D-Ribose 1,5-phosphomutase (EC 5.4.2.2, 5.4.2.7), no gene assigned.
- NAD + beta-D-Glucose ⇌ NADH + H+ + Gluconolactone in the cytosol. beta-D-Glucose:NAD+ 1-oxoreductase (EC 1.1.1.47), no gene assigned.
- NADP + beta-D-Glucose ⇌ NADPH + H+ + Gluconolactone in the cytosol. beta-D-Glucose:NADP+ 1-oxoreductase (EC 1.1.1.47), no gene assigned.
- NADP + beta-D-Glucose 6-phosphate ⇌ NADPH + H+ + 6-phospho-D-glucono-1-5-lactone in the cytosol. beta-D-Glucose-6-phosphate:NADP+ 1-oxoreductase (EC 1.1.1.49), no gene assigned.
- H2O + 6-phospho-D-glucono-1-5-lactone → H+ + 6-Phospho-D-gluconate in the cytosol. 6-Phospho-D-glucono-1,5-lactone lactonohydrolase (EC 3.1.1.31), no gene assigned.
- deoxyribose-1-phosphate ⇌ deoxyribose-5-phosphate in the cytosol. 2-Deoxy-D-ribose 1-phosphate 1,5-phosphomutase (EC 5.4.2.7), no gene assigned.
- deoxyribose-5-phosphate ⇌ Acetaldehyde + Glyceraldehyde3-phosphate in the cytosol. 2-Deoxy-D-ribose-5-phosphate acetaldehyde-lyase (EC 4.1.2.4), no gene assigned.
- Glyceraldehyde3-phosphate + Sedoheptulose7-phosphate → ribose-5-phosphate + D-Xylulose5-phosphate in the cytosol. Sedoheptulose-7-phosphate:D-glyceraldehyde-3-phosphate (EC 2.2.1.1), no gene assigned.
- Glyceraldehyde3-phosphate + Sedoheptulose7-phosphate ⇌ D-fructose-6-phosphate + D-Erythrose4-phosphate in the cytosol. Sedoheptulose-7-phosphate:D-glyceraldehyde-3-phosphate (EC 2.2.1.2), no gene assigned.
- ADP + deoxyribose-5-phosphate ⇌ ATP + Thyminose in the cytosol. Deoxyribokinase (EC 2.7.1.15), no gene assigned.
- ATP + Glycerate → ADP + 2-Phospho-D-glycerate in the cytosol. glycerate kinase (EC 2.7.1.31), no gene assigned.